Pathway: Inositol phosphate metabolism - Agrobacterium tumefaciens S33
KEGG pathway ata00562
Organism: Agrobacterium tumefaciens S33 (Prokaryotes > Bacteria > Alphaproteobacteria > Agrobacterium)
Genes are placed on KEGG's reference pathway by orthology. The organism may not use every step.
Class: Metabolism > Carbohydrate metabolism

Reactions
* 1D-myo-Inositol 3-phosphate => myo-Inositol. 1D-myo-Inositol 3-phosphate + H2O <=> myo-Inositol + Orthophosphate (R01187, EC 3.1.3.25). Catalysed by myo-inositol-1(or 4)-monophosphatase: AWN88_02085, AWN88_02875, AWN88_23115, AWN88_04045, AWN88_04095, AWN88_08000.
* Inositol 1-phosphate => myo-Inositol. Inositol 1-phosphate + H2O <=> myo-Inositol + Orthophosphate (R01185, EC 3.1.3.25). Catalysed by myo-inositol-1(or 4)-monophosphatase: AWN88_02085, AWN88_02875, AWN88_23115, AWN88_04045, AWN88_04095, AWN88_08000.
* myo-Inositol <=> 2,4,6/3,5-Pentahydroxycyclohexanone. myo-Inositol + NAD+ <=> 2,4,6/3,5-Pentahydroxycyclohexanone + NADH + H+ (R01183, EC 1.1.1.18). Catalysed by myo-inositol 2-dehydrogenase / D-chiro-inositol 1-dehydrogenase: AWN88_10425, AWN88_05775.
* 2,4,6/3,5-Pentahydroxycyclohexanone <=> 3D-3,5/4-Trihydroxycyclohexane-1,2-dione. 2,4,6/3,5-Pentahydroxycyclohexanone <=> 3D-3,5/4-Trihydroxycyclohexane-1,2-dione + H2O (R02782, EC 4.2.1.44). Catalysed by inosose dehydratase: AWN88_06030, AWN88_10225.
* 3D-3,5/4-Trihydroxycyclohexane-1,2-dione => 5-Deoxy-D-glucuronate. 3D-3,5/4-Trihydroxycyclohexane-1,2-dione + H2O <=> 5-Deoxy-D-glucuronate (R08603, EC 3.7.1.22). Catalysed by 3D-(3,5/4)-trihydroxycyclohexane-1,2-dione acylhydrolase (decyclizing): AWN88_10230.
* 5-Deoxy-D-glucuronate <=> 2-Deoxy-5-keto-D-gluconic acid (R08503, EC 5.3.1.30). Catalysed by 5-deoxy-glucuronate isomerase: AWN88_10220.
* 2-Deoxy-5-keto-D-gluconic acid => 2-Deoxy-5-keto-D-gluconic acid 6-phosphate. 2-Deoxy-5-keto-D-gluconic acid + ATP <=> 2-Deoxy-5-keto-D-gluconic acid 6-phosphate + ADP (R05661, EC 2.7.1.92). Catalysed by 5-dehydro-2-deoxygluconokinase: AWN88_10235.
* 3-Oxopropanoate => Acetyl-CoA. 3-Oxopropanoate + CoA + NAD+ <=> Acetyl-CoA + CO2 + NADH + H+ (R00705, EC 1.2.1.18, 1.2.1.27). Catalysed by malonate-semialdehyde dehydrogenase (acetylating) / methylmalonate-semialdehyde dehydrogenase: AWN88_20605.
* 3-Oxopropanoate => Acetyl-CoA. 3-Oxopropanoate + CoA + NADP+ <=> Acetyl-CoA + CO2 + NADPH + H+ (R00706, EC 1.2.1.18). Catalysed by malonate-semialdehyde dehydrogenase (acetylating) / methylmalonate-semialdehyde dehydrogenase: AWN88_20605.
* Glycerone phosphate => D-Glyceraldehyde 3-phosphate. D-Glyceraldehyde 3-phosphate <=> Glycerone phosphate (R01015, EC 5.3.1.1). Catalysed by triosephosphate isomerase (TIM): AWN88_13115.
* myo-Inositol 4-phosphate => myo-Inositol. myo-Inositol 4-phosphate + H2O <=> myo-Inositol + Orthophosphate (R01186, EC 3.1.3.25). Catalysed by myo-inositol-1(or 4)-monophosphatase: AWN88_02085, AWN88_02875, AWN88_23115, AWN88_04045, AWN88_04095, AWN88_08000.
* 1D-chiro-Inositol <=> 1-Keto-D-chiro-inositol. 1D-chiro-Inositol + NAD+ <=> 1-Keto-D-chiro-inositol + NADH + H+ (R09951, EC 1.1.1.369). Catalysed by myo-inositol 2-dehydrogenase / D-chiro-inositol 1-dehydrogenase: AWN88_10425, AWN88_05775.
* 1-Keto-D-chiro-inositol <=> 2,4,6/3,5-Pentahydroxycyclohexanone (R09952, EC 5.3.99.11). Catalysed by 2-keto-myo-inositol isomerase: AWN88_10430.
